bin94.mdl (vicru93/Community-scale-metabolic-modelling-in-AD): Fatty acid biosynthesis
Organism: an organism or community that the file does not name
7 reactions and 7 genes.
The model file names no subsystems; reactions are grouped by the subsystem or pathway that their identifiers have in BiGG, VMH, KEGG or MetaCyc, so a group may be only a fragment of its pathway.

reaction | equation | compartment | EC | gene rule | PMID
Palmitate:CoA ligase (AMP-forming) | ATP + CoA + Palmitate → PPi + AMP + H+ + Palmitoyl-CoA | cytosol | 6.2.1.3 | bin94.fa_assembly.RAST.CDS.1190 and bin94.fa_assembly.RAST.CDS.1190_mRNA and bin94.fa_assembly.RAST.CDS.1474_mRNA and bin94.fa_assembly.RAST.CDS.1474 | -
Acetyl-CoA:carbon-dioxide ligase (ADP-forming) | ATP + Acetyl-CoA + H2CO3 → ADP + Phosphate + H+ + Malonyl-CoA | cytosol | 6.4.1.2 | bin94.fa_assembly.RAST.CDS.402 or bin94.fa_assembly.RAST.CDS.402 | -
Malonyl-CoA:[acyl-carrier-protein] S-malonyltransferase | H+ + Malonyl-CoA + ACP ⇌ CoA + Malonyl-acyl-carrierprotein- | cytosol | 2.3.1.39, 2.3.1.85, 2.3.1.86 | bin94.fa_assembly.RAST.CDS.1191_mRNA and bin94.fa_assembly.RAST.CDS.1191 | -
fatty-acyl-ACP synthase (n-C12:0ACP), mitochondrial | 2 NADPH + 2 H+ + Decanoyl-ACP + Malonyl-acyl-carrierprotein- → H2O + 2 NADP + CO2 + Dodecanoyl-ACP + ACP | cytosol | - | - | -
dodecanoyl-[acyl-carrier-protein]:malonyl-[acyl-carrier-protein] C-acyltransferase (decarboxylating) | Dodecanoyl-ACP + Malonyl-acyl-carrierprotein- → 3-oxotetradecanoyl-acp + CO2 + ACP | cytosol | 2.3.1.85, 2.3.1.179, 2.3.1.86, 2.3.1.180, 2.3.1.41 | - | -
(3R)-3-Hydroxytetradecanoyl-[acyl-carrier-protein]:NADP+ oxidoreductase | NADPH + 3-oxotetradecanoyl-acp → NADP + HMA | cytosol | 1.1.1.100, 2.3.1.85, 2.3.1.86 | - | -
acetyl-CoA:[acyl-carrier-protein] S-acetyltransferase | Acetyl-CoA + ACP ⇌ CoA + Acetyl-ACP | cytosol | 2.3.1.85, 2.3.1.179, 2.3.1.86, 2.3.1.180, 2.3.1.38 | bin94.fa_assembly.RAST.CDS.1191_mRNA and bin94.fa_assembly.RAST.CDS.1191 | -